Fructose and mannose metabolism in Bacillus atrophaeus BACI051 N
Subsystem of AGORA2 Bacillus atrophaeus BACI051 N, a genome-scale metabolic model of Bacillus atrophaeus BACI051 N, version 2.01. It holds 21 reactions and 39 genes.

1. Allulose 6-phosphate epimerase (ALLULPE), EC 5.1.3, 5.1.3.-
   Allulose 6-phosphate <=> D-Fructose 6-phosphate  (cytosol)
   Genes: BAC51N_RS14180

2. ADP:D-fructose-6-phosphate 1-phosphotransferase (ADP1P)
   ADP + D-Fructose 6-phosphate <=> AMP + D-Fructose 1,6-bisphosphate + proton  (cytosol)
   Genes: BAC51N_RS07080 or WP_003326663.1

3. ITP:D-fructose-6-phosphate 1-phosphotransferase (ITPF6PT)
   D-Fructose 6-phosphate + ITP(3-) <=> D-Fructose 1,6-bisphosphate + proton + IDP(3-)  (cytosol)
   Genes: BAC51N_RS00620 or WP_003328098.1 or BAC51N_RS17350 or BAC51N_RS00615

4. mannitol-1-phosphate 5-dehydrogenase (M1PD), EC 1.1.1.17
   D-Mannitol 1-phosphate + Nicotinamide adenine dinucleotide <=> D-Fructose 6-phosphate + proton + Nicotinamide adenine dinucleotide - reduced  (cytosol)
   Genes: (BAC51N_RS19455 or WP_004430325.1) or (WP_004430325.1 or BAC51N_RS19455)

5. Mannose-6-Phosphate Isomerase (MAN6PI), EC 5.3.1.8
   D-Mannose 6-phosphate <=> D-Fructose 6-phosphate  (cytosol)
   Genes: (WP_003326683.1 or BAC51N_RS07160 or BAC51N_RS15015) or WP_003328226.1

6. UTP:D-Fructose-6-Phosphate 1-Phosphotransferase (r0191)
   D-Fructose 6-phosphate + UTP => D-Fructose 1,6-bisphosphate + proton + UDP  (cytosol)
   Genes: BAC51N_RS00620 or WP_003328098.1 or BAC51N_RS17350 or BAC51N_RS00615

7. ATP:erythritol 4-phosphotransferase (ETLPT)
   ATP + Erythritol <=> ADP + D-Erythritol 4-phosphate  (cytosol)
   Genes: WP_003327832.1 or BAC51N_RS05435

8. Fructose-2, 6-Bisphosphate 2-Phosphatase (FBP26), EC 3.1.3.46
   beta-D-fructofuranose 2,6-bisphosphate(4-) + Water => D-Fructose 6-phosphate + hydrogenphosphate  (cytosol)
   Genes: BAC51N_RS05380 or BAC51N_RS00150

9. Fucokinase (FK), EC 2.7.1.52
   ATP + L-fucose => ADP + L-Fucose 1-phosphate + proton  (cytosol)
   Genes: BAC51N_RS16435 or WP_003327237.1

10. Alpha-galactosidase (EC 3.2.1.22) (MANA4)
   Water + mannotriose (beta-1,4) <=> D-Galactose + Melibiose  (cytosol)
   Genes: BAC51N_RS17555

11. L-rhamnose isomerase (RMI), EC 5.3.1.14
   L-Rhamnose <=> L-Rhamnulose  (cytosol)
   Genes: (BAC51N_RS11245 or WP_004429946.1) or (WP_004429946.1 or BAC51N_RS11245)

12. rhamnulokinase (RMK), EC 2.7.1.5
   ATP + L-Rhamnulose => ADP + proton + L-Rhamnulose 1-phosphate  (cytosol)
   Genes: WP_004429941.1 or BAC51N_RS11255

13. Rhamnulose-1-phosphate aldolase (RMPA), EC 4.1.2.19
   L-Rhamnulose 1-phosphate <=> Dihydroxyacetone phosphate + (S)-lactaldehyde  (cytosol)
   Genes: BAC51N_RS11265 and BAC51N_RS11265

14. D-Fructose 1-Phosphate D-Glyceraldehyde-3-Phosphate-Lyase (FBA2), EC 4.1.2.13
   D-Fructose 1-phosphate <=> Dihydroxyacetone phosphate + D-Glyceraldehyde  (cytosol)
   Genes: BAC51N_RS13135 or BAC51N_RS02540

15. Triokinase (TRIOK), EC 2.7.1.28
   ATP + D-Glyceraldehyde => ADP + Glyceraldehyde 3-phosphate + proton  (cytosol)
   Genes: BAC51N_RS02400 or BAC51N_RS10505 or WP_013390707.1

16. D-Sorbitol Dehydrogenase (D-Fructose Producing) (SBTD_D2), EC 1.1.1.14, 1.1.1.15
   Nicotinamide adenine dinucleotide + D-glucitol => D-Fructose + proton + Nicotinamide adenine dinucleotide - reduced  (cytosol)
   Genes: WP_003328517.1 or BAC51N_RS10690 or BAC51N_RS18105

17. Hexokinase (D-Fructose:ATP) (HEX7), EC 2.7.1.1, 2.7.1.4
   ATP + D-Fructose => ADP + D-Fructose 6-phosphate + proton  (cytosol)

18. Ketohexokinase (KHK), EC 2.7.1.3
   ATP + D-Fructose => ADP + D-Fructose 1-phosphate + proton  (cytosol)
   Genes: BAC51N_RS10980

19. xylose isomerase (XYLI2), EC 5.3.1.5
   D-glucose <=> D-Fructose  (cytosol)
   Genes: WP_003328038.1 or (AAHT65_RS01490 or BAC51N_RS11350)

20. salicylaldehyde:NAD+ oxidoreductase (SCALDOR)
   Water + Nicotinamide adenine dinucleotide + Salicylaldehyde <=> 2 proton + Nicotinamide adenine dinucleotide - reduced + Salicylic acid, o-Hydroxybenzoic acid  (cytosol)
   Genes: BAC51N_RS01885 or WP_003328886.1

21. UTP:D-Tagatose 6-phosphate 1-phosphotransferase (r0612)
   D-Tagatose 6-phosphate + UTP <=> proton + D-Tagatose 1,6-biphosphate + UDP  (cytosol)
   Genes: BAC51N_RS00615 or BAC51N_RS17350 or BAC51N_RS00620 or WP_003328098.1